One subsystem of AGORA 1.03 Bifidobacterium animalis lactis CNCM I-2494, a genome-scale metabolic model of Bifidobacterium animalis lactis CNCM I-2494: 133 reactions and 60 genes.

reaction | equation | compartment | EC | gene rule | PMID
1,2 diacylglycerol transport (extracellular to cytoplasm, n-C18:0) | 1,2-Diacyl-sn-glycerol (dioctadecanoyl, n-C18:0) [extracellular space] -> 1,2-Diacyl-sn-glycerol (dioctadecanoyl, n-C18:0) [cytosol] | several | - | - | -
meso-2,6-Diaminoheptanedioate transport via proton symport, reversible | meso-2,6-Diaminoheptanedioate [extracellular space] + H+ [extracellular space] <-> meso-2,6-Diaminoheptanedioate [cytosol] + H+ [cytosol] | several | - | - | -
2-Oxobutanoate transport via proton symport, reversible | 2-Oxobutanoate [extracellular space] + H+ [extracellular space] <-> 2-Oxobutanoate [cytosol] + H+ [cytosol] | several | - | - | -
Acetaldehyde Reversible Transport | acetaldehyde [extracellular space] <-> acetaldehyde [cytosol] | several | - | - | -
Acetate Reversible Transport via Proton Symport | acetate [extracellular space] + H+ [extracellular space] <-> acetate [cytosol] + H+ [cytosol] | several | - | - | -
adenine transport in via proton symport, reversible | Adenine [extracellular space] + H+ [extracellular space] <-> Adenine [cytosol] + H+ [cytosol] | several | - | - | -
L-alanyl-L-aspartate transport via ABC system | L-alanyl-L-aspartate [extracellular space] + ATP [cytosol] + H2O [cytosol] -> ADP [cytosol] + L-alanyl-L-aspartate [cytosol] + H+ [cytosol] + phosphate [cytosol] | several | - | 1042403.6.peg.1298 or 1042403.6.peg.1206 | -
L-alanyl-L-glutamine transport via ABC system | L-alanyl-L-glutamine [extracellular space] + ATP [cytosol] + H2O [cytosol] -> ADP [cytosol] + L-alanyl-L-glutamine [cytosol] + H+ [cytosol] + phosphate [cytosol] | several | - | 1042403.6.peg.1298 or 1042403.6.peg.1206 | -
L-alanyl-L-glutamate transport via ABC system | L-alanyl-L-glutamate [extracellular space] + ATP [cytosol] + H2O [cytosol] -> ADP [cytosol] + L-alanyl-L-glutamate [cytosol] + H+ [cytosol] + phosphate [cytosol] | several | - | 1042403.6.peg.1298 or 1042403.6.peg.1206 | -
L-alanylglycine transport via ABC system | L-alanylglycine [extracellular space] + ATP [cytosol] + H2O [cytosol] -> ADP [cytosol] + L-alanylglycine [cytosol] + H+ [cytosol] + phosphate [cytosol] | several | - | 1042403.6.peg.1298 or 1042403.6.peg.1206 | -
L-alanyl-L-histidine transport via ABC system | L-alanyl-L-histidine [extracellular space] + ATP [cytosol] + H2O [cytosol] -> ADP [cytosol] + L-alanyl-L-histidine [cytosol] + H+ [cytosol] + phosphate [cytosol] | several | - | 1042403.6.peg.1298 or 1042403.6.peg.1206 | -
L-alanyl-L-leucine transport via ABC system | L-alanyl-L-leucine [extracellular space] + ATP [cytosol] + H2O [cytosol] -> ADP [cytosol] + L-alanyl-L-leucine [cytosol] + H+ [cytosol] + phosphate [cytosol] | several | - | 1042403.6.peg.1298 or 1042403.6.peg.1206 | -
L-alanyl-L-threonine transport via ABC system | L-alanyl-L-threonine [extracellular space] + ATP [cytosol] + H2O [cytosol] -> ADP [cytosol] + L-alanyl-L-threonine [cytosol] + H+ [cytosol] + phosphate [cytosol] | several | - | 1042403.6.peg.1298 or 1042403.6.peg.1206 | -
L-Alanine Reversible Transport via Proton Symport | L-alanine [extracellular space] + H+ [extracellular space] <-> L-alanine [cytosol] + H+ [cytosol] | several | - | - | -
L-arabinose transport via ABC system | L-arabinose [extracellular space] + ATP [cytosol] + H2O [cytosol] -> ADP [cytosol] + L-arabinose [cytosol] + H+ [cytosol] + phosphate [cytosol] | several | 3.6.3.17 | 1042403.6.peg.1593 and (1042403.6.peg.1574 or 1042403.6.peg.1595 or 1042403.6.peg.1140) and 1042403.6.peg.1594 | -
L arginine transport in via proton symport | L-argininium(1+) [extracellular space] + H+ [extracellular space] -> L-argininium(1+) [cytosol] + H+ [cytosol] | several | - | - | -
Y+Lat2 Utilized Transport | L-argininium(1+) [extracellular space] + Ornithine [cytosol] <-> L-argininium(1+) [cytosol] + Ornithine [extracellular space] | several | - | 1042403.6.peg.1295 | -
ornithine transport via ABC system | ATP [cytosol] + H2O [cytosol] + Ornithine [extracellular space] -> ADP [cytosol] + H+ [cytosol] + Ornithine [cytosol] + phosphate [cytosol] | several | 3.6.3.21 | 1042403.6.peg.1281 | -
L-asparagine reversible transport via proton symport | L-asparagine [extracellular space] + H+ [extracellular space] <-> L-asparagine [cytosol] + H+ [cytosol] | several | - | - | -
L-aspartate reversible transport via proton symport | L-aspartate(1-) [extracellular space] + H+ [extracellular space] <-> L-aspartate(1-) [cytosol] + H+ [cytosol] | several | - | - | -
Biotin transport via ABC system | ATP [cytosol] + Biotin [extracellular space] + H2O [cytosol] -> ADP [cytosol] + Biotin [cytosol] + H+ [cytosol] + phosphate [cytosol] | several | - | 1042403.6.peg.325 | -
butanesulfonate transport via ABC system | ATP [cytosol] + butanesulfonate [extracellular space] + H2O [cytosol] -> ADP [cytosol] + butanesulfonate [cytosol] + H+ [cytosol] + phosphate [cytosol] | several | - | 1042403.6.peg.1027 and 1042403.6.peg.1026 and 1042403.6.peg.1028 | -
Calcium transport via proton antiport, irreversible | calcium(2+) [extracellular space] + H+ [cytosol] -> calcium(2+) [cytosol] + H+ [extracellular space] | several | - | - | -
cadmium transport out via ABC system | ATP [cytosol] + Cadmium [cytosol] + H2O [cytosol] -> ADP [cytosol] + Cadmium [extracellular space] + H+ [cytosol] + phosphate [cytosol] | several | 3.6.3.3, 3.6.3.46 | 1042403.6.peg.100 or 1042403.6.peg.1054 or 1042403.6.peg.1484 | -
L-cysteinylglycine transport via ABC system | ATP [cytosol] + L-cysteinylglycine [extracellular space] + H2O [cytosol] -> ADP [cytosol] + L-cysteinylglycine [cytosol] + H+ [cytosol] + phosphate [cytosol] | several | - | 1042403.6.peg.1298 or 1042403.6.peg.1206 | -
CO2 Transporter via Diffusion | CO2 [extracellular space] <-> CO2 [cytosol] | several | - | - | -
cobalt transport in/out via permease (no H+) | Co2+ [cytosol] <-> Co2+ [extracellular space] | several | - | 1042403.6.peg.765 | -
cytosine transport in via proton symport | cytosine [extracellular space] + H+ [extracellular space] -> cytosine [cytosol] + H+ [cytosol] | several | - | - | -
L-cysteine reversible transport via proton symport | L-cysteine [extracellular space] + H+ [extracellular space] <-> L-cysteine [cytosol] + H+ [cytosol] | several | - | - | -
deoxyadenosine transport in via proton symport reversible | 2-deoxyadenosine [extracellular space] + H+ [extracellular space] <-> 2-deoxyadenosine [cytosol] + H+ [cytosol] | several | - | - | -
Fatty acid (dodecanoate) transport via facilitated irreversible diffusion | laurate [extracellular space] <-> laurate [cytosol] | several | - | - | -
Dextrin uptake via ABC transporter | ATP [cytosol] + Dextrin [extracellular space] + H2O [cytosol] -> ADP [cytosol] + Dextrin [cytosol] + H+ [cytosol] + phosphate [cytosol] | several | - | - | -
Deoxyguanosine transport via proton symport reversible | Deoxyguanosine [extracellular space] + H+ [extracellular space] <-> Deoxyguanosine [cytosol] + H+ [cytosol] | several | - | - | -
ethanesulfonate transport via ABC system | ATP [cytosol] + ethanesulfonate [extracellular space] + H2O [cytosol] -> ADP [cytosol] + ethanesulfonate [cytosol] + H+ [cytosol] + phosphate [cytosol] | several | - | 1042403.6.peg.1027 and 1042403.6.peg.1026 and 1042403.6.peg.1028 | -
Ethanol Reversible Transport | ethanol [extracellular space] <-> ethanol [cytosol] | several | - | - | -
iron (II) transport via ABC system | ATP [cytosol] + Fe2+ [extracellular space] + H2O [cytosol] -> ADP [cytosol] + Fe2+ [cytosol] + H+ [cytosol] + phosphate [cytosol] | several | - | 1042403.6.peg.1045 | -
iron (III) transport via ABC system | ATP [cytosol] + Fe3+ [extracellular space] + H2O [cytosol] -> ADP [cytosol] + Fe3+ [cytosol] + H+ [cytosol] + phosphate [cytosol] | several | 3.6.3.30 | - | -
Folate transport via proton simport | Folate [extracellular space] + H+ [extracellular space] <-> Folate [cytosol] + H+ [cytosol] | several | - | - | -
formate transport in via proton symport | Formate [extracellular space] + H+ [extracellular space] <-> Formate [cytosol] + H+ [cytosol] | several | - | - | -
D-glucose transport via ABC system | ATP [cytosol] + D-glucose [extracellular space] + H2O [cytosol] -> ADP [cytosol] + D-glucose [cytosol] + H+ [cytosol] + phosphate [cytosol] | several | 3.6.3.17 | 1042403.6.peg.1593 and (1042403.6.peg.1574 or 1042403.6.peg.1595 or 1042403.6.peg.1140) and 1042403.6.peg.1594 | -
L-glutamine transport via ABC system | ATP [cytosol] + L-glutamine [extracellular space] + H2O [cytosol] -> ADP [cytosol] + L-glutamine [cytosol] + H+ [cytosol] + phosphate [cytosol] | several | 3.6.3.21 | 1042403.6.peg.1283 | -
L-glutamate transport via proton symport, reversible | L-glutamate(1-) [extracellular space] + H+ [extracellular space] <-> L-glutamate(1-) [cytosol] + H+ [cytosol] | several | - | - | -
Glycyl-L-asparagine transport via ABC system | ATP [cytosol] + Glycyl-L-asparagine [extracellular space] + H2O [cytosol] -> ADP [cytosol] + Glycyl-L-asparagine [cytosol] + H+ [cytosol] + phosphate [cytosol] | several | - | 1042403.6.peg.1298 or 1042403.6.peg.1206 | -
Glycyl-L-aspartate transport via ABC system | ATP [cytosol] + Glycyl-L-aspartate [extracellular space] + H2O [cytosol] -> ADP [cytosol] + Glycyl-L-aspartate [cytosol] + H+ [cytosol] + phosphate [cytosol] | several | - | 1042403.6.peg.1298 or 1042403.6.peg.1206 | -
Gly-Cys ABC transporter | ATP [cytosol] + Gly-Cys [extracellular space] + H2O [cytosol] -> ADP [cytosol] + Gly-Cys [cytosol] + H+ [cytosol] + phosphate [cytosol] | several | - | 1042403.6.peg.1298 or 1042403.6.peg.1206 | -
Glycerol Transport via Channel | Glycerol [cytosol] <-> Glycerol [extracellular space] | several | - | 1042403.6.peg.1495 | -
Glycyl-L-glutamine transport via ABC system | ATP [cytosol] + Glycyl-L-glutamine [extracellular space] + H2O [cytosol] -> ADP [cytosol] + Glycyl-L-glutamine [cytosol] + H+ [cytosol] + phosphate [cytosol] | several | - | 1042403.6.peg.1298 or 1042403.6.peg.1206 | -
Glycyl-L-glutamate transport via ABC system | ATP [cytosol] + Glycyl-L-glutamate [extracellular space] + H2O [cytosol] -> ADP [cytosol] + Glycyl-L-glutamate [cytosol] + H+ [cytosol] + phosphate [cytosol] | several | - | 1042403.6.peg.1298 or 1042403.6.peg.1206 | -
Transport of Glycylleucine by the Apical Pept1 Amino Acid Transporters | Glycylleucine [extracellular space] + H+ [extracellular space] -> Glycylleucine [cytosol] + H+ [cytosol] | several | - | 1042403.6.peg.1298 or 1042403.6.peg.1206 | -
Glycyl-L-methionine transport via ABC system | ATP [cytosol] + Glycyl-L-methionine [extracellular space] + H2O [cytosol] -> ADP [cytosol] + Glycyl-L-methionine [cytosol] + H+ [cytosol] + phosphate [cytosol] | several | - | 1042403.6.peg.1298 or 1042403.6.peg.1206 | -
Glycyl-L-phenylalanine transport via ABC system | ATP [cytosol] + Glycylphenylalanine [extracellular space] + H2O [cytosol] -> ADP [cytosol] + Glycylphenylalanine [cytosol] + H+ [cytosol] + phosphate [cytosol] | several | - | 1042403.6.peg.1298 or 1042403.6.peg.1206 | -
Glycyl-L-proline transport via ABC system | ATP [cytosol] + Glycylproline [extracellular space] + H2O [cytosol] -> ADP [cytosol] + Glycylproline [cytosol] + H+ [cytosol] + phosphate [cytosol] | several | - | 1042403.6.peg.1298 or 1042403.6.peg.1206 | -
Glycyl-L-tyrosine transport via ABC system | ATP [cytosol] + Glycyl-L-tyrosine [extracellular space] + H2O [cytosol] -> ADP [cytosol] + Glycyl-L-tyrosine [cytosol] + H+ [cytosol] + phosphate [cytosol] | several | - | 1042403.6.peg.1298 or 1042403.6.peg.1206 | -
Glycine Reversible Transport via Proton Symport | Glycine [extracellular space] + H+ [extracellular space] <-> Glycine [cytosol] + H+ [cytosol] | several | - | - | -
Transport of Guanine | Guanine [extracellular space] <-> Guanine [cytosol] | several | - | - | -
H2O Transport via Diffusion | H2O [extracellular space] <-> H2O [cytosol] | several | - | - | -
Heme transport via ABC system | ATP [cytosol] + H2O [cytosol] + Protoheme [extracellular space] -> ADP [cytosol] + H+ [cytosol] + Protoheme [cytosol] + phosphate [cytosol] | several | 3.6.3.41 | - | -
hexanesulfonate transport via ABC system | ATP [cytosol] + H2O [cytosol] + hexanesulfonate [extracellular space] -> ADP [cytosol] + H+ [cytosol] + hexanesulfonate [cytosol] + phosphate [cytosol] | several | - | 1042403.6.peg.1027 and 1042403.6.peg.1026 and 1042403.6.peg.1028 | -
Mercury (Hg+2) ABC transporter | ATP [cytosol] + H2O [cytosol] + Hg2+ [cytosol] -> ADP [cytosol] + H+ [cytosol] + Hg2+ [extracellular space] + phosphate [cytosol] | several | - | 1042403.6.peg.100 or 1042403.6.peg.1054 or 1042403.6.peg.1484 | -
L-histidine reversible transport via proton symport | H+ [extracellular space] + L-histidine [extracellular space] <-> H+ [cytosol] + L-histidine [cytosol] | several | - | - | -
Hypoxanthine transport irreversible | Hypoxanthine [extracellular space] -> Hypoxanthine [cytosol] | several | - | 1042403.6.peg.363 | -
L-isoleucine transport via ABC system | ATP [cytosol] + H2O [cytosol] + L-isoleucine [extracellular space] -> ADP [cytosol] + H+ [cytosol] + L-isoleucine [cytosol] + phosphate [cytosol] | several | - | (1042403.6.peg.141 or 1042403.6.peg.178 or 1042403.6.peg.137) or 1042403.6.peg.134 or 1042403.6.peg.136 or 1042403.6.peg.135 or 1042403.6.peg.133 | -
L-isoleucine reversible transport via proton symport | H+ [extracellular space] + L-isoleucine [extracellular space] <-> H+ [cytosol] + L-isoleucine [cytosol] | several | - | 1042403.6.peg.1052 | -
Transport of Inosine (Diffusion) | Inosine [extracellular space] <-> Inosine [cytosol] | several | - | - | -
isethionate transport via ABC system | ATP [cytosol] + H2O [cytosol] + Isethionic acid [extracellular space] -> ADP [cytosol] + H+ [cytosol] + Isethionic acid [cytosol] + phosphate [cytosol] | several | - | 1042403.6.peg.1027 and 1042403.6.peg.1026 and 1042403.6.peg.1028 | -
potassium proton antiporter | H+ [extracellular space] + potassium [cytosol] <-> H+ [cytosol] + potassium [extracellular space] | several | - | 1042403.6.peg.749 or 1042403.6.peg.750 | -
lactose transport via ABC system (import) | ATP [cytosol] + H2O [cytosol] + Lactose [extracellular space] -> ADP [cytosol] + H+ [cytosol] + Lactose [cytosol] + phosphate [cytosol] | several | - | - | -
L-cysteate transport via ABC system | L-cysteate(1-) [extracellular space] + ATP [cytosol] + H2O [cytosol] -> L-cysteate(1-) [cytosol] + ADP [cytosol] + H+ [cytosol] + phosphate [cytosol] | several | - | 1042403.6.peg.1027 and 1042403.6.peg.1026 and 1042403.6.peg.1028 | -
L-leucine transport via ABC system | ATP [cytosol] + H2O [cytosol] + L-leucine [extracellular space] -> ADP [cytosol] + H+ [cytosol] + L-leucine [cytosol] + phosphate [cytosol] | several | - | (1042403.6.peg.141 or 1042403.6.peg.178 or 1042403.6.peg.137) or 1042403.6.peg.134 or 1042403.6.peg.136 or 1042403.6.peg.135 or 1042403.6.peg.133 | -
L-leucine reversible transport via proton symport | H+ [extracellular space] + L-leucine [extracellular space] <-> H+ [cytosol] + L-leucine [cytosol] | several | - | 1042403.6.peg.1052 | -
L-lysine transport via ABC system | ATP [cytosol] + H2O [cytosol] + L-lysinium(1+) [extracellular space] -> ADP [cytosol] + H+ [cytosol] + L-lysinium(1+) [cytosol] + phosphate [cytosol] | several | 3.6.3.21 | 1042403.6.peg.1281 | -
L-Lactate Reversible Transport via Proton Symport | H+ [extracellular space] + (S)-lactate [extracellular space] <-> H+ [cytosol] + (S)-lactate [cytosol] | several | - | - | -
maltohexaose transport via ABC system | ATP [cytosol] + H2O [cytosol] + Maltohexaose [extracellular space] -> ADP [cytosol] + H+ [cytosol] + Maltohexaose [cytosol] + phosphate [cytosol] | several | - | 1042403.6.peg.1607 or (1042403.6.peg.1566 or 1042403.6.peg.523) or 1042403.6.peg.1565 or (1042403.6.peg.1564 or 1042403.6.peg.525) | -
Maltotriose transport via ABC system | ATP [cytosol] + H2O [cytosol] + maltotriose [extracellular space] -> ADP [cytosol] + H+ [cytosol] + maltotriose [cytosol] + phosphate [cytosol] | several | 3.6.3 | 1042403.6.peg.1565 and (1042403.6.peg.1566 or 1042403.6.peg.523) and 1042403.6.peg.1607 and (1042403.6.peg.1564 or 1042403.6.peg.525) | -
maltose transport via ABC system | ATP [cytosol] + H2O [cytosol] + Maltose [extracellular space] -> ADP [cytosol] + H+ [cytosol] + Maltose [cytosol] + phosphate [cytosol] | several | 3.6.3.19 | 1042403.6.peg.1607 or (1042403.6.peg.1565 and (1042403.6.peg.1566 or 1042403.6.peg.523) and (1042403.6.peg.1564 or 1042403.6.peg.525)) or (1042403.6.peg.1593 and (1042403.6.peg.1574 or 1042403.6.peg.1595 or 1042403.6.peg.1140) and 1042403.6.peg.1594) | -
mannotriose transport via ABC transporter | ATP [cytosol] + H2O [cytosol] + mannotriose (beta-1,4) [extracellular space] -> ADP [cytosol] + H+ [cytosol] + mannotriose (beta-1,4) [cytosol] + phosphate [cytosol] | several | - | - | -
melibiose transport via ABC system (import) | ATP [cytosol] + H2O [cytosol] + Melibiose [extracellular space] -> ADP [cytosol] + H+ [cytosol] + Melibiose [cytosol] + phosphate [cytosol] | several | - | - | -
L-methionyl-L-alanine transport via ABC system | ATP [cytosol] + H2O [cytosol] + L-methionyl-L-alanine [extracellular space] -> ADP [cytosol] + H+ [cytosol] + L-methionyl-L-alanine [cytosol] + phosphate [cytosol] | several | - | 1042403.6.peg.1298 or 1042403.6.peg.1206 | -
D-methionine transport via ABC system | ATP [cytosol] + H2O [cytosol] + D-Methionine [extracellular space] -> ADP [cytosol] + H+ [cytosol] + D-Methionine [cytosol] + phosphate [cytosol] | several | - | (1042403.6.peg.1096 or 1042403.6.peg.1290) and (1042403.6.peg.1288 or 1042403.6.peg.1093) | -
L-methionine S-oxide transport via ABC system | ATP [cytosol] + H2O [cytosol] + L-Methionine Sulfoxide [extracellular space] -> ADP [cytosol] + H+ [cytosol] + L-Methionine Sulfoxide [cytosol] + phosphate [cytosol] | several | - | (1042403.6.peg.1096 or 1042403.6.peg.1290) and (1042403.6.peg.1288 or 1042403.6.peg.1093) | -
L-methionine-S-oxide reductase, reversible | L-Methionine Sulfoxide + Reduced thioredoxin <-> H2O + L-methionine + Oxidized thioredoxin | cytosol | - | 1042403.6.peg.1053 | -
L-methionine R-oxide transport via ABC system | ATP [cytosol] + H2O [cytosol] + L-methionine-R-sulfoxide [extracellular space] -> ADP [cytosol] + H+ [cytosol] + L-methionine-R-sulfoxide [cytosol] + phosphate [cytosol] | several | - | (1042403.6.peg.1096 or 1042403.6.peg.1290) and (1042403.6.peg.1288 or 1042403.6.peg.1093) | -
L-methionine transport via ABC system | ATP [cytosol] + H2O [cytosol] + L-methionine [extracellular space] -> ADP [cytosol] + H+ [cytosol] + L-methionine [cytosol] + phosphate [cytosol] | several | - | (1042403.6.peg.1096 or 1042403.6.peg.1290) and (1042403.6.peg.1288 or 1042403.6.peg.1093) | -
Menaquinone Secretion/ Uptake (Menaquinone 8) | Menaquinone 8 [cytosol] <-> Menaquinone 8 [extracellular space] | several | - | - | -
manganese transport in via proton symport | H+ [extracellular space] + Mn2+ [extracellular space] -> H+ [cytosol] + Mn2+ [cytosol] | several | - | 1042403.6.peg.1408 | -
MOPS transport via ABC system | ATP [cytosol] + H2O [cytosol] + 3-(n-Morpholino)Propanesulfonic Acid [extracellular space] -> ADP [cytosol] + H+ [cytosol] + 3-(n-Morpholino)Propanesulfonic Acid [cytosol] + phosphate [cytosol] | several | - | 1042403.6.peg.1027 and 1042403.6.peg.1026 and 1042403.6.peg.1028 | -
methanesulfonate transport via ABC system (periplasm) | ATP [cytosol] + H2O [cytosol] + methanesulfonate [extracellular space] -> ADP [cytosol] + H+ [cytosol] + methanesulfonate [cytosol] + phosphate [cytosol] | several | - | 1042403.6.peg.1027 and 1042403.6.peg.1026 and 1042403.6.peg.1028 | -
Uptake of Nicotinic Acid | Nicotinate [extracellular space] -> Nicotinate [cytosol] | several | - | - | -
Sodium Proton Antiporter (H:Na Is 1:1) | H+ [extracellular space] + Sodium [cytosol] <-> H+ [cytosol] + Sodium [extracellular space] | several | - | (1042403.6.peg.1600) or 1042403.6.peg.1080 or 1042403.6.peg.1600 | -
Transport of Ammonium ion | Ammonium [extracellular space] <-> Ammonium [cytosol] | several | - | 1042403.6.peg.193 | -
O2 Transport (Diffusion) | O2 [extracellular space] <-> O2 [cytosol] | several | - | - | -
Octadecanoate transport via proton symport | H+ [extracellular space] + octadecanoate (n-C18:0) [extracellular space] -> H+ [cytosol] + octadecanoate (n-C18:0) [cytosol] | several | - | - | -
Fatty Acid Transport via Diffusion | octadecanoate (n-C18:0) [extracellular space] <-> octadecanoate (n-C18:0) [cytosol] | several | - | - | -
Lead (Pb+2) ABC transporter | ATP [cytosol] + H2O [cytosol] + Lead [cytosol] -> ADP [cytosol] + H+ [cytosol] + Lead [extracellular space] + phosphate [cytosol] | several | - | 1042403.6.peg.100 or 1042403.6.peg.1054 or 1042403.6.peg.1484 | -
L-phenylalanine reversible transport via proton symport | H+ [extracellular space] + L-phenylalanine [extracellular space] <-> H+ [cytosol] + L-phenylalanine [cytosol] | several | - | 1042403.6.peg.162 | -
phosphate transport via ABC system | ATP [cytosol] + H2O [cytosol] + phosphate [extracellular space] -> ADP [cytosol] + H+ [cytosol] + 2 phosphate [cytosol] | several | 3.6.3.27 | 1042403.6.peg.362 and 1042403.6.peg.360 and 1042403.6.peg.361 and 1042403.6.peg.359 | -
Pantothenate transport via ECF transporter | ATP [cytosol] + H2O [cytosol] + (R)-Pantothenate [extracellular space] -> ADP [cytosol] + H+ [cytosol] + phosphate [cytosol] + (R)-Pantothenate [cytosol] | several | - | - | -
L-Proline Reversible Transport via Proton Symport | H+ [extracellular space] + L-proline [extracellular space] <-> H+ [cytosol] + L-proline [cytosol] | several | - | - | -
Transport of Pyridoxamine via Diffusion | Pyridoxamine [extracellular space] <-> Pyridoxamine [cytosol] | several | - | 1042403.6.peg.1053 | -
Transport of Pyridoxine via Diffusion | Pyridoxine [extracellular space] <-> Pyridoxine [cytosol] | several | - | 1042403.6.peg.1053 | -
Transport of Pyridoxal | Pyridoxal [extracellular space] <-> Pyridoxal [cytosol] | several | - | 1042403.6.peg.1053 | -
raffinose transport via ABC system (import) | ATP [cytosol] + H2O [cytosol] + Raffinose [extracellular space] -> ADP [cytosol] + H+ [cytosol] + phosphate [cytosol] + Raffinose [cytosol] | several | - | - | -
riboflavin transport in via proton symport reversible | H+ [extracellular space] + Riboflavin [extracellular space] <-> H+ [cytosol] + Riboflavin [cytosol] | several | - | 1042403.6.peg.708 | -
D-ribose transport via ABC system | ATP [cytosol] + H2O [cytosol] + D-ribose [extracellular space] -> ADP [cytosol] + H+ [cytosol] + phosphate [cytosol] + D-ribose [cytosol] | several | 3.6.3.17 | - | -
L-serine reversible transport via proton symport | H+ [extracellular space] + L-serine [extracellular space] <-> H+ [cytosol] + L-serine [cytosol] | several | - | - | -
Siroheme transport via ABC system | ATP [cytosol] + H2O [cytosol] + Siroheme [extracellular space] -> ADP [cytosol] + H+ [cytosol] + phosphate [cytosol] + Siroheme [cytosol] | several | - | - | -
sulfate transport in via proton symport | H+ [extracellular space] + sulfate [extracellular space] <-> H+ [cytosol] + sulfate [cytosol] | several | - | - | -
spermidine transport via ABC system | ATP [cytosol] + H2O [cytosol] + Spermidine [extracellular space] -> ADP [cytosol] + H+ [cytosol] + phosphate [cytosol] + Spermidine [cytosol] | several | 3.6.3.31 | - | -
stachyose transport via ABC system (import) | ATP [cytosol] + H2O [cytosol] + Stachyose [extracellular space] -> ADP [cytosol] + H+ [cytosol] + phosphate [cytosol] + Stachyose [cytosol] | several | - | - | -
succinate transport via proton symport | H+ [extracellular space] + Succinate [extracellular space] <-> H+ [cytosol] + Succinate [cytosol] | several | - | - | -
sucrose transport in via proton symport | H+ [extracellular space] + Sucrose [extracellular space] -> H+ [cytosol] + Sucrose [cytosol] | several | - | - | -
sulfoacetate transport via ABC system | ATP [cytosol] + H2O [cytosol] + sulfoacetate [extracellular space] -> ADP [cytosol] + H+ [cytosol] + phosphate [cytosol] + sulfoacetate [cytosol] | several | - | 1042403.6.peg.1027 and 1042403.6.peg.1026 and 1042403.6.peg.1028 | -
taurine transport via ABC system | ATP [cytosol] + H2O [cytosol] + Taurine [extracellular space] -> ADP [cytosol] + H+ [cytosol] + phosphate [cytosol] + Taurine [cytosol] | several | 3.6.3.36 | 1042403.6.peg.1027 and 1042403.6.peg.1026 and 1042403.6.peg.1028 | -
Thymidine Transport in via Proton Symport Reversible | H+ [extracellular space] + Thymidine [extracellular space] <-> H+ [cytosol] + Thymidine [cytosol] | several | - | - | -
thiamine transport via ABC system | ATP [cytosol] + H2O [cytosol] + Thiamin [extracellular space] -> ADP [cytosol] + H+ [cytosol] + phosphate [cytosol] + Thiamin [cytosol] | several | - | 1042403.6.peg.727 | -
L-threonine reversible transport via proton symport | H+ [extracellular space] + L-threonine [extracellular space] <-> H+ [cytosol] + L-threonine [cytosol] | several | - | - | -
L-tryptophan reversible transport via proton symport | H+ [extracellular space] + L-tryptophan [extracellular space] <-> H+ [cytosol] + L-tryptophan [cytosol] | several | - | 1042403.6.peg.162 | -
Tetradecanoate transport via proton symport | H+ [extracellular space] + tetradecanoate (n-C14:0) [extracellular space] -> H+ [cytosol] + tetradecanoate (n-C14:0) [cytosol] | several | - | - | -
Tetradecanoate (Transport) | tetradecanoate (n-C14:0) [extracellular space] <-> tetradecanoate (n-C14:0) [cytosol] | several | - | - | -
L-tyrosine reversible transport via proton symport | H+ [extracellular space] + L-tyrosine [extracellular space] <-> H+ [cytosol] + L-tyrosine [cytosol] | several | - | 1042403.6.peg.162 | -
uracil transport in via proton symport | H+ [extracellular space] + uracil [extracellular space] -> H+ [cytosol] + uracil [cytosol] | several | - | - | -
Uridine Transport in via Proton Symport Reversible | H+ [extracellular space] + Uridine [extracellular space] <-> H+ [cytosol] + Uridine [cytosol] | several | - | - | -
L-valine transport via ABC system | ATP [cytosol] + H2O [cytosol] + L-valine [extracellular space] -> ADP [cytosol] + H+ [cytosol] + phosphate [cytosol] + L-valine [cytosol] | several | - | (1042403.6.peg.141 or 1042403.6.peg.178 or 1042403.6.peg.137) or 1042403.6.peg.134 or 1042403.6.peg.136 or 1042403.6.peg.133 or 1042403.6.peg.135 | -
L-valine reversible transport via proton symport | H+ [extracellular space] + L-valine [extracellular space] <-> H+ [cytosol] + L-valine [cytosol] | several | - | 1042403.6.peg.1052 | -
xanthine transport in via proton symport | H+ [extracellular space] + Xanthine [extracellular space] -> H+ [cytosol] + Xanthine [cytosol] | several | - | 1042403.6.peg.954 | -
D-xylose transport via ABC system | ATP [cytosol] + H2O [cytosol] + aldehydo-D-xylose [extracellular space] -> ADP [cytosol] + H+ [cytosol] + phosphate [cytosol] + aldehydo-D-xylose [cytosol] | several | - | - | -
D-Xylose Reversible Transport | aldehydo-D-xylose [extracellular space] <-> aldehydo-D-xylose [cytosol] | several | - | 1042403.6.peg.1584 | -
zinc transport via ABC system | ATP [cytosol] + H2O [cytosol] + Zinc [extracellular space] -> ADP [cytosol] + H+ [cytosol] + phosphate [cytosol] + Zinc [cytosol] | several | 3.6.3.5 | 1042403.6.peg.999 and (1042403.6.peg.997 or 1042403.6.peg.364) and 1042403.6.peg.1000 | -
Major Facilitator(MFS) TCDB:2.A.1.14.6 | Chloride [extracellular space] <-> Chloride [cytosol] | several | - | 1042403.6.peg.1085 | -
Copper transport via ABC system | ATP [cytosol] + Cu2+ [extracellular space] + H2O [cytosol] -> ADP [cytosol] + Cu2+ [cytosol] + H+ [cytosol] + phosphate [cytosol] | several | 3.6.3.4 | 1042403.6.peg.100 or 1042403.6.peg.1054 or 1042403.6.peg.1484 | -
Copper export via ATPase | ATP [cytosol] + Cu2+ [cytosol] + H2O [cytosol] -> ADP [cytosol] + Cu2+ [extracellular space] + H+ [cytosol] + phosphate [cytosol] | several | 3.6.3, 3.6.3.4 | 1042403.6.peg.100 or 1042403.6.peg.1054 or 1042403.6.peg.1484 | -
magnesium transport via ABC system | ATP [cytosol] + H2O [cytosol] + magnesium [extracellular space] -> ADP [cytosol] + H+ [cytosol] + magnesium [cytosol] + phosphate [cytosol] | several | 3.6.3.2 | - | -
magnesium transport in/out via permease (no H+) | magnesium [cytosol] <-> magnesium [extracellular space] | several | - | 1042403.6.peg.765 | -

Subsystem: Transport, extracellular